Pathway: Nucleotide metabolism - Oceanispirochaeta crateris
KEGG pathway ock01232
Organism: Oceanispirochaeta crateris (Prokaryotes > Bacteria > Spirochaetota > Oceanispirochaeta)
Projected from a reference pathway through KEGG orthologs, so not all of it need apply to this organism.
Class: Pathway map

[Pyrimidine ribonucleotide biosynthesis, UMP => UDP/UTP,CDP/CTP (module M00052, complete in this genome)]
1. UMP <=> UDP. ATP + UMP <=> ADP + UDP (R00158, EC 2.7.4.22). Catalysed by uridylate kinase: EXM22_10855.
2. UDP <=> UTP. ATP + UDP <=> ADP + UTP (R00156, EC 2.7.4.6). Catalysed by nucleoside-diphosphate kinase: EXM22_13010.
3. UTP => CTP. ATP + UTP + Ammonia <=> ADP + Orthophosphate + CTP (R00571, EC 6.3.4.2). Catalysed by CTP synthase: EXM22_11150. Alternatively: ATP + UTP + L-Glutamine + H2O <=> ADP + Orthophosphate + CTP + L-Glutamate (R00573, EC 6.3.4.2). Catalysed by CTP synthase: EXM22_11150.
4. CTP <=> CDP. ATP + CDP <=> ADP + CTP (R00570, EC 2.7.4.6). Catalysed by nucleoside-diphosphate kinase: EXM22_13010.

[Adenine ribonucleotide biosynthesis, IMP => ADP,ATP (module M00049, complete in this genome)]
1. IMP => N6-(1,2-Dicarboxyethyl)-AMP. GTP + IMP + L-Aspartate <=> GDP + Orthophosphate + N6-(1,2-Dicarboxyethyl)-AMP (R01135, EC 6.3.4.4). Catalysed by adenylosuccinate synthase: purA (EXM22_06620).
2. N6-(1,2-Dicarboxyethyl)-AMP => AMP. N6-(1,2-Dicarboxyethyl)-AMP <=> Fumarate + AMP (R01083, EC 4.3.2.2). Catalysed by adenylosuccinate lyase: EXM22_06630.
3. AMP <=> ADP. Reaction R00127 or R00333. No gene is listed for this step.
4. ADP <=> ATP. ATP + NDP <=> ADP + Nucleoside triphosphate (R00331, EC 2.7.4.6). Catalysed by nucleoside-diphosphate kinase: EXM22_13010.

[Deoxyribonucleotide biosynthesis, ADP/GDP/CDP/UDP => dATP/dGTP/dCTP/dUTP (module M00053, partly present)]
1. ADP => dADP. dADP + Thioredoxin disulfide + H2O <=> Thioredoxin + ADP (R02017, EC 1.17.4.1). Catalysed by ribonucleoside-diphosphate reductase alpha chain: EXM22_05525.
2. dADP <=> dATP. ATP + dADP <=> ADP + dATP (R01137, EC 2.7.4.6). Catalysed by nucleoside-diphosphate kinase: EXM22_13010.
3. New starting compound: GDP => dGDP. dGDP + Thioredoxin disulfide + H2O <=> GDP + Thioredoxin (R02019, EC 1.17.4.1). Catalysed by ribonucleoside-diphosphate reductase alpha chain: EXM22_05525.
4. dGDP <=> dGTP. ATP + dGDP <=> ADP + dGTP (R01857, EC 2.7.4.6). Catalysed by nucleoside-diphosphate kinase: EXM22_13010.
5. New starting compound: CDP => dCDP. dCDP + Thioredoxin disulfide + H2O <=> Thioredoxin + CDP (R02024, EC 1.17.4.1). Catalysed by ribonucleoside-diphosphate reductase alpha chain: EXM22_05525.
6. dCDP <=> dCTP. ATP + dCDP <=> ADP + dCTP (R02326, EC 2.7.4.6). Catalysed by nucleoside-diphosphate kinase: EXM22_13010.
7. New starting compound: UDP <=> dUDP. dUDP + Thioredoxin disulfide + H2O <=> Thioredoxin + UDP (R02018, EC 1.17.4.1). Catalysed by ribonucleoside-diphosphate reductase alpha chain: EXM22_05525.
8. dUDP <=> dUTP. ATP + dUDP <=> ADP + dUTP (R02331, EC 2.7.4.6). Catalysed by nucleoside-diphosphate kinase: EXM22_13010.

[Pyrimidine deoxyribonucleotide biosynthesis, UDP => dTTP (module M00938, partly present)]
1. UDP <=> dUDP. Reaction R02018 (EXM22_05525), as in step 7 of module M00053.
2. dUDP <=> dUTP. Reaction R02331 (EXM22_13010), as in step 8 of module M00053.
3. dUTP => dUMP. dUTP + H2O <=> dUMP + Diphosphate (R02100, EC 3.6.1.23). Catalysed by dUTP diphosphatase: EXM22_06460.
4. dUMP => dTMP. 5,10-Methylenetetrahydrofolate + dUMP + NADPH + H+ <=> Tetrahydrofolate + dTMP + NADP+ (R06613, EC 2.1.1.148). Catalysed by thymidylate synthase (FAD): EXM22_14100.
5. dTMP => dTDP. ATP + dTMP <=> ADP + dTDP (R02094, EC 2.7.4.9). Catalysed by dTMP kinase: tmk (EXM22_06535).
6. dTDP <=> dTTP. ATP + dTDP <=> ADP + dTTP (R02093, EC 2.7.4.6). Catalysed by nucleoside-diphosphate kinase: EXM22_13010.

[Guanine ribonucleotide biosynthesis, IMP => GDP,GTP (module M00050, partly present)]
1. IMP => Xanthosine 5'-phosphate. IMP + NAD+ + H2O <=> Xanthosine 5'-phosphate + NADH + H+ (R01130, EC 1.1.1.205). Catalysed by IMP dehydrogenase: guaB (EXM22_06625).
2. Xanthosine 5'-phosphate => GMP. ATP + Xanthosine 5'-phosphate + Ammonia <=> AMP + Diphosphate + GMP (R01230, EC 6.3.5.2). Catalysed by GMP synthase (glutamine-hydrolysing): guaA (EXM22_06615). Alternatively: ATP + Xanthosine 5'-phosphate + L-Glutamine + H2O <=> AMP + Diphosphate + GMP + L-Glutamate (R01231, EC 6.3.5.2). Catalysed by GMP synthase (glutamine-hydrolysing): guaA.
3. GMP <=> GDP. Reaction R00332. No gene is listed for this step.
4. GDP <=> GTP. ATP + GDP <=> ADP + GTP (R00330, EC 2.7.4.6). Catalysed by nucleoside-diphosphate kinase: EXM22_13010.

[Adenine ribonucleotide degradation, AMP => Urate (module M00958, partly present)]
1. AMP => IMP. Reaction R00181. No gene is listed for this step.
2. IMP => Inosine. IMP + H2O <=> Inosine + Orthophosphate (R01126, EC 3.1.3.5). Catalysed by 5'-nucleotidase: EXM22_09585; 5'/3'-nucleotidase: surE (EXM22_01195), surE (EXM22_13355).
3. From the substrate of step 1: AMP => Adenosine. AMP + H2O <=> Adenosine + Orthophosphate (R00183, EC 3.1.3.5). Catalysed by 5'-nucleotidase: EXM22_09585; 5'/3'-nucleotidase: surE.
4. Adenosine => Inosine. Adenosine + H2O <=> Inosine + Ammonia (R01560, EC 3.5.4.4). Catalysed by adenosine deaminase: add (EXM22_14180); purine-nucleoside/S-methyl-5'-thioadenosine phosphorylase / adenosine deaminase: pgeF (EXM22_08765).
5. Inosine <=> Hypoxanthine. Inosine + Orthophosphate <=> Hypoxanthine + alpha-D-Ribose 1-phosphate (R01863, EC 2.4.2.1). Catalysed by purine-nucleoside phosphorylase: deoD (EXM22_06240); purine-nucleoside/S-methyl-5'-thioadenosine phosphorylase / adenosine deaminase: pgeF.
6. Hypoxanthine => Xanthine. Reaction R01768 or R01769. No gene is listed for this step.
7. Xanthine => Urate. Reaction R02103 or R02107. No gene is listed for this step.

[Guanine ribonucleotide degradation, GMP => Urate (module M00959, partly present)]
1. GMP => Guanosine. GMP + H2O <=> Guanosine + Orthophosphate (R01227, EC 3.1.3.5). Catalysed by 5'-nucleotidase: EXM22_09585; 5'/3'-nucleotidase: surE.
2. Guanosine <=> Guanine. Guanosine + Orthophosphate <=> Guanine + alpha-D-Ribose 1-phosphate (R02147, EC 2.4.2.1). Catalysed by purine-nucleoside phosphorylase: deoD; purine-nucleoside/S-methyl-5'-thioadenosine phosphorylase / adenosine deaminase: pgeF.
3. Guanine => Xanthine. Reaction R01676. No gene is listed for this step.
4. Xanthine => Urate. Reaction R02103 or R02107. No gene is listed for this step.

[Further reactions]
  Adenine => Hypoxanthine. Adenine + H2O <=> Hypoxanthine + Ammonia (R01244, EC 3.5.4.2). Catalysed by adenine deaminase: ade (EXM22_08925), ade (EXM22_13015), EXM22_17620.
  Hypoxanthine => IMP. IMP + Diphosphate <=> Hypoxanthine + 5-Phospho-alpha-D-ribose 1-diphosphate (R01132, EC 2.4.2.8). Catalysed by hypoxanthine phosphoribosyltransferase: hpt (EXM22_12790).
  dGMP => Deoxyguanosine. dGMP + H2O <=> Deoxyguanosine + Orthophosphate (R01968, EC 3.1.3.5). Catalysed by 5'-nucleotidase: EXM22_09585; 5'/3'-nucleotidase: surE.
  Deoxyguanosine <=> Guanine. Deoxyguanosine + Orthophosphate <=> Guanine + 2-Deoxy-D-ribose 1-phosphate (R01969, EC 2.4.2.1). Catalysed by purine-nucleoside phosphorylase: deoD.
  Guanine => GMP. GMP + Diphosphate <=> Guanine + 5-Phospho-alpha-D-ribose 1-diphosphate (R01229, EC 2.4.2.8). Catalysed by hypoxanthine phosphoribosyltransferase: hpt.
  Uracil => UMP. UMP + Diphosphate <=> Uracil + 5-Phospho-alpha-D-ribose 1-diphosphate (R00966, EC 2.4.2.9). Catalysed by uracil phosphoribosyltransferase: EXM22_07995.
  UMP => Uridine. UMP + H2O <=> Uridine + Orthophosphate (R00963, EC 3.1.3.5). Catalysed by 5'-nucleotidase: EXM22_09585; 5'/3'-nucleotidase: surE.
  Uridine => UMP. ATP + Uridine <=> ADP + UMP (R00964, EC 2.7.1.48). Catalysed by uridine kinase: EXM22_05465, EXM22_06190.
  Uridine => UMP. GTP + Uridine <=> GDP + UMP (R00968, EC 2.7.1.48). Catalysed by uridine kinase: EXM22_05465, EXM22_06190.
  Uridine <=> Uracil. Uridine + Orthophosphate <=> Uracil + alpha-D-Ribose 1-phosphate (R01876, EC 2.4.2.2, 2.4.2.3). Catalysed by pyrimidine-nucleoside phosphorylase: EXM22_18010; uridine phosphorylase: EXM22_15655.
  CMP => Cytidine. CMP + H2O <=> Cytidine + Orthophosphate (R00511, EC 3.1.3.5). Catalysed by 5'-nucleotidase: EXM22_09585; 5'/3'-nucleotidase: surE.
  Cytidine => CMP. ATP + Cytidine <=> ADP + CMP (R00513, EC 2.7.1.48). Catalysed by uridine kinase: EXM22_05465, EXM22_06190.
  CMP <=> CDP. ATP + CMP <=> ADP + CDP (R00512, EC 2.7.4.25). Catalysed by CMP/dCMP kinase: cmk (EXM22_06060), EXM22_09480.
  Cytidine => CMP. GTP + Cytidine <=> GDP + CMP (R00517, EC 2.7.1.48). Catalysed by uridine kinase: EXM22_05465, EXM22_06190.
  Cytidine => Uridine. Cytidine + H2O <=> Uridine + Ammonia (R01878, EC 3.5.4.5). Catalysed by cytidine deaminase: EXM22_04230, cdd (EXM22_07910).
  Cytidine <=> Cytosine. Cytidine + Orthophosphate <=> Cytosine + alpha-D-Ribose 1-phosphate (R02296, EC 2.4.2.2). Catalysed by pyrimidine-nucleoside phosphorylase: EXM22_18010.
  dCMP => dUMP. dCMP + H2O <=> dUMP + Ammonia (R01663, EC 3.5.4.12). Catalysed by dCMP deaminase: EXM22_07550.
  dUMP => dUDP. ATP + dUMP <=> ADP + dUDP (R02098, EC 2.7.4.9). Catalysed by dTMP kinase: tmk.
  dUMP => Deoxyuridine. dUMP + H2O <=> Deoxyuridine + Orthophosphate (R02102, EC 3.1.3.5). Catalysed by 5'-nucleotidase: EXM22_09585; 5'/3'-nucleotidase: surE.
  Deoxyuridine => dUMP. ATP + Deoxyuridine <=> ADP + dUMP (R02099, EC 2.7.1.21). Catalysed by thymidine kinase: EXM22_06180.
  dCMP => Deoxycytidine. dCMP + H2O <=> Deoxycytidine + Orthophosphate (R01664, EC 3.1.3.5). Catalysed by 5'-nucleotidase: EXM22_09585; 5'/3'-nucleotidase: surE.
  Deoxycytidine => dCMP. ATP + Deoxycytidine <=> ADP + dCMP (R01666, EC 2.7.1.74). Catalysed by deoxyadenosine/deoxycytidine kinase: EXM22_06645.
  dCMP <=> dCDP. ATP + dCMP <=> ADP + dCDP (R01665, EC 2.7.4.25). Catalysed by CMP/dCMP kinase: cmk, EXM22_09480.
  Deoxycytidine => Deoxyuridine. Deoxycytidine + H2O <=> Deoxyuridine + Ammonia (R02485, EC 3.5.4.5). Catalysed by cytidine deaminase: EXM22_04230, cdd.
  dTMP => Thymidine. dTMP + H2O <=> Thymidine + Orthophosphate (R01569, EC 3.1.3.5). Catalysed by 5'-nucleotidase: EXM22_09585; 5'/3'-nucleotidase: surE.
  Thymidine => dTMP. ATP + Thymidine <=> ADP + dTMP (R01567, EC 2.7.1.21). Catalysed by thymidine kinase: EXM22_06180.
  Thymidine <=> Thymine. Thymidine + Orthophosphate <=> Thymine + 2-Deoxy-D-ribose 1-phosphate (R01570, EC 2.4.2.2). Catalysed by pyrimidine-nucleoside phosphorylase: EXM22_18010.
  dTTP => dTMP. dTTP + H2O <=> dTMP + Diphosphate (R11323, EC 3.6.1.-). Catalysed by nucleoside triphosphate pyrophosphatase: maf (EXM22_06320).
  Adenosine <=> Adenine. Adenosine + Orthophosphate <=> Adenine + alpha-D-Ribose 1-phosphate (R01561, EC 2.4.2.1). Catalysed by purine-nucleoside phosphorylase: deoD; purine-nucleoside/S-methyl-5'-thioadenosine phosphorylase / adenosine deaminase: pgeF.
  Xanthine => Xanthosine 5'-phosphate. Xanthosine 5'-phosphate + Diphosphate <=> Xanthine + 5-Phospho-alpha-D-ribose 1-diphosphate (R02142, EC 2.4.2.8). Catalysed by hypoxanthine phosphoribosyltransferase: hpt.
  Xanthosine 5'-phosphate => Xanthosine. Xanthosine 5'-phosphate + H2O <=> Xanthosine + Orthophosphate (R02719, EC 3.1.3.5). Catalysed by 5'-nucleotidase: EXM22_09585; 5'/3'-nucleotidase: surE.
  Xanthosine <=> Xanthine. Xanthosine + Orthophosphate <=> Xanthine + alpha-D-Ribose 1-phosphate (R02297, EC 2.4.2.1). Catalysed by purine-nucleoside phosphorylase: deoD.
  ATP => dATP. ATP + Formate <=> dATP + CO2 + H2O (R11634, EC 1.1.98.6). Catalysed by ribonucleoside-triphosphate reductase (formate): EXM22_04895.
  GTP => dGTP. GTP + Formate <=> dGTP + CO2 + H2O (R11633, EC 1.1.98.6). Catalysed by ribonucleoside-triphosphate reductase (formate): EXM22_04895.
  UTP => UMP. UTP + H2O <=> UMP + Diphosphate (R00662, EC 3.6.1.-). Catalysed by nucleoside triphosphate pyrophosphatase: maf.
  UTP => dUTP. UTP + Formate <=> dUTP + CO2 + H2O (R11635, EC 1.1.98.6). Catalysed by ribonucleoside-triphosphate reductase (formate): EXM22_04895.
  CTP => CMP. CTP + H2O <=> CMP + Diphosphate (R00515, EC 3.6.1.-). Catalysed by nucleoside triphosphate pyrophosphatase: maf.
  CTP => dCTP. CTP + Formate <=> dCTP + CO2 + H2O (R11636, EC 1.1.98.6). Catalysed by ribonucleoside-triphosphate reductase (formate): EXM22_04895.
  XTP => Xanthosine 5'-phosphate. XTP + H2O <=> Xanthosine 5'-phosphate + Diphosphate (R02720, EC 3.6.1.66). Catalysed by XTP/dITP diphosphohydrolase: rdgB (EXM22_10650).
  dIDP <=> dITP. ATP + dIDP <=> ADP + dITP (R03530, EC 2.7.4.6). Catalysed by nucleoside-diphosphate kinase: EXM22_13010.
  dITP => 2'-Deoxyinosine 5'-phosphate. dITP + H2O <=> 2'-Deoxyinosine 5'-phosphate + Diphosphate (R03531, EC 3.6.1.66). Catalysed by XTP/dITP diphosphohydrolase: rdgB.
  2'-Deoxyinosine 5'-phosphate => Deoxyinosine. 2'-Deoxyinosine 5'-phosphate + H2O <=> Deoxyinosine + Orthophosphate (R12958, EC 3.1.3.5). Catalysed by 5'-nucleotidase: EXM22_09585; 5'/3'-nucleotidase: surE.
  Deoxyinosine <=> Hypoxanthine. Deoxyinosine + Orthophosphate <=> Hypoxanthine + 2-Deoxy-D-ribose 1-phosphate (R02748, EC 2.4.2.1). Catalysed by purine-nucleoside phosphorylase: deoD.
  IDP <=> ITP. ATP + IDP <=> ADP + ITP (R00722, EC 2.7.4.6). Catalysed by nucleoside-diphosphate kinase: EXM22_13010.
  dAMP => Deoxyadenosine. dAMP + H2O <=> Deoxyadenosine + Orthophosphate (R02088, EC 3.1.3.5). Catalysed by 5'-nucleotidase: EXM22_09585; 5'/3'-nucleotidase: surE.
  Deoxyadenosine => dAMP. ATP + Deoxyadenosine <=> ADP + dAMP (R02089, EC 2.7.1.76). Catalysed by deoxyadenosine/deoxycytidine kinase: EXM22_06645.
  Deoxyadenosine => Deoxyinosine. Deoxyadenosine + H2O <=> Deoxyinosine + Ammonia (R02556, EC 3.5.4.4). Catalysed by adenosine deaminase: add.
  Deoxyadenosine <=> Adenine. Deoxyadenosine + Orthophosphate <=> Adenine + 2-Deoxy-D-ribose 1-phosphate (R02557, EC 2.4.2.1). Catalysed by purine-nucleoside phosphorylase: deoD.

[Modules complete in this genome]
  Adenine ribonucleotide biosynthesis, IMP => ADP,ATP (M00049)
  Pyrimidine ribonucleotide biosynthesis, UMP => UDP/UTP,CDP/CTP (M00052)
